AGORA2 Escherichia coli KTE79: Glycine, serine, alanine, and threonine metabolism
Organism: Escherichia coli KTE79
23 reactions and 41 genes.

- ammonioacetone + H2O + O2 → Hydrogen peroxide + methylglyoxal + Ammonium in the cytosol. Aminoacetone:Oxygen Oxidoreductase (Deaminating) (Flavin-Containing) (EC 1.4.3.21, 1.4.3.4, 1.4.3.6), encoded by A1UU_RS05910.
- L-aspartate + ATP → 4-Phospho-L-aspartate + ADP in the cytosol. aspartate kinase, irreversible, encoded by 1182686.3.1456.peg or 1182686.3.1538.peg or 1182686.3.1972.peg.
- L-Aspartate 4-semialdehyde + NADP+ + phosphate ⇌ 4-Phospho-L-aspartate + H+ + NADPH in the cytosol. aspartate-semialdehyde dehydrogenase (EC 1.2.1.11), encoded by 1182686.3.4369_2.peg or 1182686.3.882_2.peg.
- Choline + NAD+ → betaine aldehyde + H+ + NADH in the cytosol. choline dehydrogenase (EC 1.1.1.-, 1.1.1.1), encoded by (WP_001589770.1 or A1UU_RS11010) or (A1UU_RS13450 or A1UU_RS06475 or A1UU_RS10920 or A1UU_RS16965 or A1UU_RS05450 or WP_000645196.1 or WP_000855625.1 or WP_001589580.1).
- betaine aldehyde + H2O + NAD+ → glycine betaine + 2 H+ + NADH in the cytosol. betaine-aldehyde dehydrogenase (EC 1.2.1.8), encoded by A1UU_RS11005.
- betaine aldehyde + H2O + NADP+ → glycine betaine + 2 H+ + NADPH in the cytosol. betaine-aldehyde dehydrogenase (EC 1.2.1.8), encoded by A1UU_RS11005.
- L-homoserine + NAD+ ⇌ L-Aspartate 4-semialdehyde + H+ + NADH in the cytosol. homoserine dehydrogenase (NADH) (EC 1.1.1.3), encoded by 1182686.3.1456_1.peg or 1182686.3.1972_1.peg.
- L-homoserine + NADP+ ⇌ L-Aspartate 4-semialdehyde + H+ + NADPH in the cytosol. homoserine dehydrogenase (NADPH) (EC 1.1.1.3), encoded by 1182686.3.1456.peg or 1182686.3.1972.peg.
- ATP + L-homoserine → ADP + H+ + O-phosphonato-L-homoserine(2-) in the cytosol. homoserine kinase (EC 2.7.1.39), encoded by 1182686.3.1973_6.peg.
- H2O + O-phosphonato-L-homoserine(2-) → phosphate + L-threonine in the cytosol. Threonine Synthase (EC 4.2.3.1), encoded by 1182686.3.1974.peg.
- L-threonine → Acetaldehyde + Glycine in the cytosol. Threonine aldolase, encoded by 1182686.3.2863.peg.
- Glycine + H+ + Lipoylprotein → S-Aminomethyldihydrolipoylprotein + CO2 in the cytosol. glycine-cleavage complex (EC 1.4.4.2), encoded by A1UU_RS20605.
- S-Aminomethyldihydrolipoylprotein + 5,6,7,8-Tetrahydrofolate → Dihydrolipolprotein + 5,10-Methylenetetrahydrofolate + Ammonium in the cytosol. glycine cleavage complex (EC 2.1.2.10), encoded by (A1UU_RS20595 and A1UU_RS20600) or (WP_001028614.1 or A1UU_RS00500).
- Dihydrolipolprotein + NAD+ → H+ + Lipoylprotein + NADH in the cytosol. glycine-cleavage complex (EC 1.8.1.4), encoded by A1UU_RS12065 or (A1UU_RS20600 and A1UU_RS20605) or (unknown gene and A1UU_RS20600 and unknown gene).
- L-serine + 5,6,7,8-Tetrahydrofolate ⇌ Glycine + H2O + 5,10-Methylenetetrahydrofolate in the cytosol. Glycine Hydroxymethyltransferase, Reversible (EC 2.1.2.1), encoded by 1182686.3.4616.peg.
- Acetyl-CoA + Glycine ⇌ L-2-amino-3-oxobutanoic acid + CoA in the cytosol. glycine C-acetyltransferase (EC 2.3.1.29), encoded by 1182686.3.1093_4.peg or 1182686.3.447_5.peg.
- NAD+ + L-threonine → L-2-amino-3-oxobutanoic acid + H+ + NADH in the cytosol. L-threonine dehydrogenase (EC 1.1.1.103), encoded by 1182686.3.1092.peg.
- L-threonine → 2-Oxobutanoate + Ammonium in the cytosol. L-Threonine Deaminase (EC 4.3.1.19), encoded by 1182686.3.1276_3.peg or 1182686.3.589_2.peg.
- H2O + H+ + O-Carbamoyl-L-serine ⇌ CO2 + 2 Ammonium + Pyruvate in the cytosol. O-carbamoyl-L-serine ammonia-lyase (decarboxylating; pyruvate-forming), encoded by WP_000626404.1.
- 3-Phospho-D-glycerate + NAD+ ⇌ 3-phosphonatooxypyruvate(3-) + H+ + NADH in the cytosol. 3-Phospho-D-glycerateNAD+ 2-oxidoreductase (EC 1.1.1.95), encoded by 1182686.3.3089.peg.
- 3-phosphonatooxypyruvate(3-) + L-glutamate → 2-Oxoglutarate + O-Phospho-L-serine in the cytosol. Phosphoserine Transaminase (EC 2.6.1.52), encoded by 1182686.3.2899_2.peg.
- H2O + O-Phospho-L-serine → phosphate + L-serine in the cytosol. Phosphoserine Phosphatase (L-Serine) (EC 3.1.3.3), encoded by 1182686.3.1949_4.peg or 1182686.3.4607_6.peg.
- D-serine → Ammonium + Pyruvate in the cytosol. d_Serine deaminase (EC 4.3.1.18), encoded by A1UU_RS01110 or WP_001590449.1.